Pantothenate and CoA biosynthesis in Limosilactobacillus equigenerosi
Subsystem of Lactobacillus equigenerosi strain NRIC 0697 (Tjmoutinho/Lactobacillus), a genome-scale metabolic model of Limosilactobacillus equigenerosi. It holds 10 reactions and 5 genes.
The model file names no subsystems; reactions are grouped by the subsystem or pathway that their identifiers have in BiGG, VMH, KEGG or MetaCyc, so a group may be only a fragment of its pathway.

reaction | equation | compartment | EC | gene rule | PMID
rxn12510_c: ATP:pantothenate 4'-phosphotransferase | ATP + PAN <=> ADP + H+ + 4-phosphopantothenate | cytosol | 2.7.1.33 | 417373_._4_._peg_._194 or 417373_._4_._peg_._194 | -
rxn09177_c: (R)-4'-Phosphopantothenate:L-cysteine ligase | CTP + L-Cysteine + 4-phosphopantothenate => PPi + CMP + 2 H+ + (R)-4'-Phosphopantothenoyl-L-cysteine | cytosol | 6.3.2.5 | 417373_._4_._peg_._518 | -
rxn03047_c: ATP:pantothenate 4'-phosphotransferase | ATP + N-Pantothenoylcysteine <=> ADP + H+ + (R)-4'-Phosphopantothenoyl-L-cysteine | cytosol | 2.7.1.33 | 417373_._4_._peg_._194 | -
rxn02341_c: N-[(R)-4'-Phosphopantothenoyl]-L-cysteine carboxy-lyase | H+ + (R)-4'-Phosphopantothenoyl-L-cysteine => CO2 + Phosphopantetheine | cytosol | 4.1.1.36 | 417373_._4_._peg_._518 and 417373_._4_._peg_._518 | -
rxn02175_c: ATP:pantetheine-4'-phosphate adenylyltransferase | ATP + Phosphopantetheine <=> PPi + Dephospho-CoA | cytosol | 2.7.7.3 | 417373_._4_._peg_._1123 | -
rxn00100_c: ATP:dephospho-CoA 3'-phosphotransferase | ATP + Dephospho-CoA => ADP + CoA + H+ | cytosol | 2.7.1.24 | 417373_._4_._peg_._1372 | -
rxn02128_c: ATP:pantothenate 4'-phosphotransferase | ATP + Pantetheine <=> ADP + H+ + Phosphopantetheine | cytosol | 2.7.1.33, 2.7.1.34 | 417373_._4_._peg_._194 | -
rxn12512_c: (R)-4'-Phosphopantothenate:L-cysteine ligase | ATP + L-Cysteine + 4-phosphopantothenate => PPi + AMP + 2 H+ + (R)-4'-Phosphopantothenoyl-L-cysteine | cytosol | 6.3.2.5, 6.3.2.51 | 417373_._4_._peg_._518 | -
rxn01790_c: (R)-Pantoate:NADP+ 2-oxidoreductase | NADP + Pantoate <=> NADPH + H+ + 2-Dehydropantoate | cytosol | 1.1.1.169 | 417373_._4_._peg_._1028 or 417373_._4_._peg_._1028 | -
rxn06023_c: CoA:apo-[acyl-carrier-protein] pantetheinephosphotransferase | CoA + apo-ACP => Adenosine 3-5-bisphosphate + ACP | cytosol | 2.7.8.-, 2.7.8.7 | - | -